Folate biosynthesis in Clostridium saudiense (metagenomic species pangenome msp_0362)
Subsystem of Gut microbiome atlas model msp_0362, a genome-scale metabolic model of Clostridium saudiense (metagenomic species pangenome msp_0362). It holds 15 reactions.
The model file names no subsystems; reactions are grouped by the subsystem or pathway that their identifiers have in BiGG, VMH, KEGG or MetaCyc, so a group may be only a fragment of its pathway.

reaction | equation | compartment | EC | gene rule | PMID
rxn00302: GTP 7,8-8,9-dihydrolase | H2O + GTP -> Formamidopyrimidine nucleoside triphosphate | cytosol | 3.5.4.16 | - | -
rxn03419: Formamidopyrimidine nucleoside triphosphate 7,8-8,9-dihydrolase | H2O + Formamidopyrimidine nucleoside triphosphate <-> Formate + H+ + 2,5-Diaminopyrimidine nucleoside triphosphate | cytosol | 3.5.4.16 | - | -
rxn03421: GTP 7,8-8,9-dihydrolase | 2,5-Diaminopyrimidine nucleoside triphosphate <-> 2,5-Diamino-6-(5'-triphosphoryl-3',4'-trihydroxy-2'-oxopentyl)- amino-4-oxopyrimidine | cytosol | 3.5.4.16, 6.-.-.- | - | -
rxn03174: 2-Amino-4-hydroxy-6-(erythro-1,2,3-trihydroxypropyl) | 2,5-Diamino-6-(5'-triphosphoryl-3',4'-trihydroxy-2'-oxopentyl)- amino-4-oxopyrimidine -> H2O + 7,8-Dihydroneopterin 3'-triphosphate | cytosol | 3.5.4.16 | - | -
rxn02986: 2-Amino-4-hydroxy-6-(erythro-1,2,3-trihydroxypropyl) | 7,8-Dihydroneopterin 3'-triphosphate <-> H+ + Triphosphate + 6-Pyruvoyltetrahydropterin | cytosol | 4.2.3.12 | - | -
rxn03167: 2-Amino-4-hydroxy-6-(erythro-1,2,3-trihydroxypropyl) | 3 H2O + 7,8-Dihydroneopterin 3'-triphosphate -> 3 Phosphate + 3 H+ + Dihydroneopterin | cytosol | 3.1.3.1 | - | -
rxn02504: 2-Amino-4-hydroxy-6-(D-erythro-1,2,3-trihydroxypropyl)-7,8- | Dihydroneopterin <-> Glycolaldehyde + 6-hydroxymethyl dihydropterin | cytosol | 4.1.2.25 | - | -
rxn02200: 2-Amino-4-hydroxy-6-hydroxymethyl-7,8-dihydropteridine:4- | ABEE + 6-hydroxymethyl dihydropterin -> H2O + Dihydropteroate | cytosol | 2.5.1.15 | - | -
rxn01603: 7,8-dihydropteroate:L-glutamate ligase (ADP-forming) | ATP + L-Glutamate + Dihydropteroate -> ADP + Phosphate + H+ + Dihydrofolate | cytosol | 6.3.2.12, 6.3.2.17 | - | -
rxn02503: ATP:2-amino-4-hydroxy-6-hydroxymethyl-7,8-dihydropteridine | ATP + 6-hydroxymethyl dihydropterin -> AMP + 2-Amino-4-hydroxy-6-hydroxymethyl-7-8-dihydropteridinediphosphate | cytosol | 2.7.6.3 | - | -
rxn02201: 2-Amino-4-hydroxy-6-hydroxymethyl-7,8-dihydropteridine- | ABEE + 2-Amino-4-hydroxy-6-hydroxymethyl-7-8-dihydropteridinediphosphate -> PPi + Dihydropteroate | cytosol | 2.5.1.15 | - | -
rxn03173: Dihydroneopterin triphosphate pyrophosphatase | H2O + 7,8-Dihydroneopterin 3'-triphosphate -> PPi + Dihydroneopterin phosphate | cytosol | 3.6.1.- | - | -
rxn01257: chorismate:L-glutamine aminotransferase | L-Glutamine + Chorismate -> L-Glutamate + ADC | cytosol | 2.6.1.85 | - | -
rxn00689: Tetrahydrofolate:L-glutamate gamma-ligase (ADP-forming) | ATP + L-Glutamate + Tetrahydrofolate -> ADP + Phosphate + H+ + THF-L-glutamate | cytosol | 6.3.2.17 | - | -
rxn03841: 4-amino-4-deoxychorismate pyruvate-lyase | ADC -> Pyruvate + H+ + ABEE | cytosol | 4.1.3.38 | - | -